One subsystem of GCF_020709285.1 (pascalaldo/bigg_models_data), a genome-scale metabolic model of an organism or community that the file does not name: 3 reactions and 3 genes.
The model file names no subsystems; reactions are grouped by the subsystem or pathway that their identifiers have in BiGG, VMH, KEGG or MetaCyc, so a group may be only a fragment of its pathway.

- L-Malate + NAD+ => CO2 + NADH + Pyruvate in the cytosol. Malic enzyme (NAD) (EC 1.1.1.38, 1.1.1.39), encoded by CLOINNGCF_020709285_19315.
- L-Malate + NADP+ => CO2 + NADPH + Pyruvate in the cytosol. Malic enzyme (NADP) (EC 1.1.1.40), encoded by CLOINNGCF_020709285_19315.
- H2O + Diphosphate => H+ + 2 Phosphate in the cytosol. Inorganic diphosphatase (EC 3.6.1.1), encoded by CLOINNGCF_020709285_02125 or CLOINNGCF_020709285_19690.

Subsystem: Anaplerotic Reactions